One subsystem of blankName (saracardoso/Metabolic_Models), a genome-scale metabolic model of Homo sapiens: 572 reactions and 55 genes (part 4 of 4).

570. uptake of tacrolimus by enterocytes
   Tacrolimus [extracellular] ⇌ Tacrolimus [cytosol]
   Evidence: PMID 12676880

571. efflux of tacrolimus into intestinal lumen by P-gp
   ATP [cytosol] + H2O [cytosol] + Tacrolimus [cytosol] → ADP [cytosol] + H+ [cytosol] + Pi [cytosol] + Tacrolimus [extracellular]
   Genes: ABCB1

572. TACRitr
   Tacrolimus [cytosol] ⇌ Tacrolimus [endoplasmic reticulum]

Subsystem: Drug metabolism